One subsystem of AGORA 1.03 Exiguobacterium aurantiacum DSM 6208, a genome-scale metabolic model of Exiguobacterium aurantiacum DSM 6208: 18 reactions and 4 genes.

- L-alanyl-L-aspartate + H2O ⇌ L-alanine + L-aspartate(1-) in the cytosol. Hydrolysis of L-alanyl-L-aspartate, encoded by (g.241173.CDS.326 or g.241173.CDS.2699) or g.241173.CDS.1452 or g.241173.CDS.1713.
- L-alanyl-L-glutamine + H2O ⇌ L-alanine + L-glutamine in the cytosol. Hydrolysis of L-alanyl-L-glutamine, encoded by (g.241173.CDS.2699 or g.241173.CDS.326) or g.241173.CDS.1452 or g.241173.CDS.1713.
- L-alanyl-L-glutamate + H2O ⇌ L-alanine + L-glutamate(1-) in the cytosol. Hydrolysis of L-alanyl-L-glutamate, encoded by (g.241173.CDS.2699 or g.241173.CDS.326) or g.241173.CDS.1452 or g.241173.CDS.1713.
- L-alanylglycine + H2O ⇌ L-alanine + Glycine in the cytosol. Hydrolysis of L-alanylglycine, encoded by (g.241173.CDS.326 or g.241173.CDS.2699) or g.241173.CDS.1452 or g.241173.CDS.1713.
- L-alanyl-L-histidine + H2O ⇌ L-alanine + L-histidine in the cytosol. Hydrolysis of L-alanyl-L-histidine, encoded by (g.241173.CDS.2699 or g.241173.CDS.326) or g.241173.CDS.1452 or g.241173.CDS.1713.
- L-alanyl-L-leucine + H2O ⇌ L-alanine + L-leucine in the cytosol. Hydrolysis of L-alanyl-L-leucine, encoded by (g.241173.CDS.326 or g.241173.CDS.2699) or g.241173.CDS.1452 or g.241173.CDS.1713.
- L-alanyl-L-threonine + H2O ⇌ L-alanine + L-threonine in the cytosol. Hydrolysis of L-alanyl-L-threonine, encoded by (g.241173.CDS.326 or g.241173.CDS.2699) or g.241173.CDS.1452 or g.241173.CDS.1713.
- H2O + L-methionyl-L-alanine ⇌ L-alanine + L-methionine in the cytosol. Hydrolysis of L-methionyl-L-alanine, encoded by (g.241173.CDS.2699 or g.241173.CDS.326) or g.241173.CDS.1452 or g.241173.CDS.1713.
- Glycyl-L-methionine + H2O ⇌ Glycine + L-methionine in the cytosol. Hydrolysis of Glycyl-L-methionine, encoded by (g.241173.CDS.2699 or g.241173.CDS.326) or g.241173.CDS.1452 or g.241173.CDS.1713.
- Glycyl-L-asparagine + H2O ⇌ L-asparagine + Glycine in the cytosol. Hydrolysis of Glycyl-L-asparagine, encoded by (g.241173.CDS.2699 or g.241173.CDS.326) or g.241173.CDS.1452 or g.241173.CDS.1713.
- Glycyl-L-aspartate + H2O ⇌ L-aspartate(1-) + Glycine in the cytosol. Hydrolysis of Glycyl-L-aspartate, encoded by (g.241173.CDS.326 or g.241173.CDS.2699) or g.241173.CDS.1452 or g.241173.CDS.1713.
- Glycyl-L-glutamine + H2O ⇌ L-glutamine + Glycine in the cytosol. Hydrolysis of Glycyl-L-glutamine, encoded by (g.241173.CDS.326 or g.241173.CDS.2699) or g.241173.CDS.1452 or g.241173.CDS.1713.
- Glycyl-L-glutamate + H2O ⇌ L-glutamate(1-) + Glycine in the cytosol. Hydrolysis of Glycyl-L-glutamate, encoded by (g.241173.CDS.2699 or g.241173.CDS.326) or g.241173.CDS.1452 or g.241173.CDS.1713.
- Glycylleucine + H2O ⇌ Glycine + L-leucine in the cytosol. Hydrolysis of Glycylleucine (EC 3.4.11.2), encoded by (g.241173.CDS.326 or g.241173.CDS.2699) or g.241173.CDS.1452 or g.241173.CDS.1713.
- Glycylphenylalanine + H2O ⇌ Glycine + L-phenylalanine in the cytosol. Hydrolysis of Glycylphenylalanine (EC 3.4.11.2, 3.4.13), encoded by (g.241173.CDS.2699 or g.241173.CDS.326) or g.241173.CDS.1452 or g.241173.CDS.1713.
- Glycylproline + H2O ⇌ Glycine + L-proline in the cytosol. Hydrolysis of Prolylglycine (EC 3.4.13.18), encoded by (g.241173.CDS.326 or g.241173.CDS.2699) or g.241173.CDS.1452 or g.241173.CDS.1713.
- Glycyl-L-tyrosine + H2O ⇌ Glycine + L-tyrosine in the cytosol. Hydrolysis of Glycyl-L-tyrosine, encoded by (g.241173.CDS.2699 or g.241173.CDS.326) or g.241173.CDS.1452 or g.241173.CDS.1713.
- Gly-Cys + H2O → L-cysteine + Glycine in the cytosol. Gly-Cys aminopeptidase, encoded by (g.241173.CDS.2699 or g.241173.CDS.326) or g.241173.CDS.1452 or g.241173.CDS.1713.

Genes: g.241173.CDS.326, g.241173.CDS.2699, g.241173.CDS.1452, g.241173.CDS.1713

Subsystem: Peptide metabolism